Riboflavin metabolism - Francisella tularensis subsp. holarctica OSU18
KEGG pathway fth00740
Organism: Francisella tularensis subsp. holarctica OSU18 (Prokaryotes > Bacteria > other Gammaproteobacteria > Francisella)
Projected from a reference pathway through KEGG orthologs, so not all of it need apply to this organism.
Class: Metabolism > Metabolism of cofactors and vitamins

Riboflavin biosynthesis, plants and bacteria, GTP => riboflavin/FMN/FAD (module M00125, partly present):
1) GTP => 2,5-Diamino-6-(5-phospho-D-ribosylamino)pyrimidin-4(3H)-one. GTP + 4 H2O <=> Formate + 2,5-Diamino-6-(5-phospho-D-ribosylamino)pyrimidin-4(3H)-one + 2 Orthophosphate (R00425, EC 3.5.4.25). Catalysed by 3,4-dihydroxy 2-butanone 4-phosphate synthase / GTP cyclohydrolase II: ribA (FTH_0072).
2) 2,5-Diamino-6-(5-phospho-D-ribosylamino)pyrimidin-4(3H)-one => 5-Amino-6-(5'-phosphoribosylamino)uracil. 2,5-Diamino-6-(5-phospho-D-ribosylamino)pyrimidin-4(3H)-one + H2O <=> 5-Amino-6-(5'-phosphoribosylamino)uracil + Ammonia (R03459, EC 3.5.4.26). Catalysed by diaminohydroxyphosphoribosylaminopyrimidine deaminase / 5-amino-6-(5-phosphoribosylamino)uracil reductase: ribD (FTH_0074).
3) 5-Amino-6-(5'-phosphoribosylamino)uracil => 5-Amino-6-(5'-phospho-D-ribitylamino)uracil. 5-Amino-6-(5'-phospho-D-ribitylamino)uracil + NADP+ <=> 5-Amino-6-(5'-phosphoribosylamino)uracil + NADPH + H+ (R03458, EC 1.1.1.193). Catalysed by diaminohydroxyphosphoribosylaminopyrimidine deaminase / 5-amino-6-(5-phosphoribosylamino)uracil reductase: ribD.
4) 5-Amino-6-(5'-phospho-D-ribitylamino)uracil => 5-Amino-6-(1-D-ribitylamino)uracil. Reaction R07280. No gene is listed for this step.
5) New starting compound: D-Ribulose 5-phosphate => L-3,4-Dihydroxybutan-2-one 4-phosphate. D-Ribulose 5-phosphate <=> L-3,4-Dihydroxybutan-2-one 4-phosphate + Formate (R07281, EC 4.1.99.12). Catalysed by 3,4-dihydroxy 2-butanone 4-phosphate synthase / GTP cyclohydrolase II: ribA.
6) 5-Amino-6-(1-D-ribitylamino)uracil + L-3,4-Dihydroxybutan-2-one 4-phosphate => 6,7-Dimethyl-8-(D-ribityl)lumazine. 5-Amino-6-(1-D-ribitylamino)uracil + L-3,4-Dihydroxybutan-2-one 4-phosphate <=> 6,7-Dimethyl-8-(D-ribityl)lumazine + 2 H2O + Orthophosphate (R04457, EC 2.5.1.78). Catalysed by 6,7-dimethyl-8-ribityllumazine synthase: ribH (FTH_0071).
7) 6,7-Dimethyl-8-(D-ribityl)lumazine => Riboflavin. 2 6,7-Dimethyl-8-(D-ribityl)lumazine <=> Riboflavin + 5-Amino-6-(1-D-ribitylamino)uracil (R00066, EC 2.5.1.9). Catalysed by riboflavin synthase: ribB (FTH_0073).
8) Riboflavin => FMN. ATP + Riboflavin <=> ADP + FMN (R00549, EC 2.7.1.26). Catalysed by riboflavin kinase / FMN adenylyltransferase: ribF (FTH_0429).
9) FMN => FAD. ATP + FMN <=> Diphosphate + FAD (R00161, EC 2.7.7.2). Catalysed by riboflavin kinase / FMN adenylyltransferase: ribF.
